Starch and sucrose metabolism in Escherichia coli KTE157
Subsystem of AGORA2 Escherichia coli KTE157, a genome-scale metabolic model of Escherichia coli KTE157, version 2.01. It holds 26 reactions and 28 genes.

- Maltose + maltotriose → D-glucose + Maltotetraose in the cytosol. Amylomaltase (maltotriose) (EC 2.4.1.25), encoded by WKC_RS07070.
- H2O + alpha-Methyl-D-glucoside ⇌ D-glucose + methanol in the cytosol. beta-glucosidase (methyl-alpha-D-glucoside) (EC 3.2.1.21), encoded by WP_032143645.1.
- H2O + beta-Methylglucoside ⇌ D-glucose + methanol in the cytosol. beta-glucosidase (EC 3.2.1.21), encoded by WP_032143645.1.
- Maltose + phosphate ⇌ beta D-Glucose 1-phosphate + D-glucose in the cytosol. Maltose phosphorylase (EC 2.4.1.8), encoded by WKC_RS17570 and WKC_RS17570.
- phosphate + Trehalose ⇌ beta D-Glucose 1-phosphate + D-glucose in the cytosol. alpha,alpha-Trehalose:orthophosphate beta-D-glucosyltransferase (EC 2.4.1.64), encoded by WKC_RS17570 and WKC_RS17570.
- 2 Sucrose ⇌ 1F-beta-D-Fructosylsucrose + D-glucose in the cytosol. Sucrose:sucrose 1F-beta-D-fructosyltransferase, encoded by WP_001538521.1 or WKC_RS19395.
- Maltose + Maltotetraose → D-glucose + maltopentaose in the cytosol. Amylomaltase (maltotetraose) (EC 2.4.1.25), encoded by WKC_RS07070.
- Maltose + maltopentaose → D-glucose + Maltohexaose in the cytosol. Amylomaltase (maltopentaose) (EC 2.4.1.25), encoded by WKC_RS07070.
- Maltose + Maltohexaose → D-glucose + maltoheptaose in the cytosol. Amylomaltase (maltohexaose) (EC 2.4.1.25), encoded by WKC_RS07070.
- maltoheptaose + phosphate ⇌ D-Glucose 1-phosphate + Maltohexaose in the cytosol. Maltodextrin phosphorylase (maltoheptaose) (EC 2.4.1.1), encoded by WP_000081882.1 or WKC_RS07065.
- 3-Phospho-D-glyceroyl phosphate + D-Glucose 1-phosphate → 3-Phospho-D-glycerate + Alpha-D-Glucose 1,6-bisphosphate in the cytosol. 3 phospho D glyceroyl phosphate alpha D glucose 1 phosphate 6 phosphotransferase, encoded by WKC_RS04225.
- 2 D-Glucose 1-phosphate + H+ → Alpha-D-Glucose 1,6-bisphosphate + D-glucose in the cytosol. D Glucose 1 phosphate D glucose 1 phosphate 6 phosphotransferase irreversible, encoded by WP_001297976.1.
- maltopentaose + phosphate ⇌ D-Glucose 1-phosphate + Maltotetraose in the cytosol. Maltodextrin phosphorylase (maltopentaose) (EC 2.4.1.1), encoded by WP_000081882.1 or WKC_RS07065.
- Maltohexaose + phosphate ⇌ D-Glucose 1-phosphate + maltopentaose in the cytosol. Maltodextrin phosphorylase (maltohexaose) (EC 2.4.1.1), encoded by WKC_RS07065 or WP_000081882.1.
- cellobiose + H2O → 2 D-glucose in the cytosol. 1,4-beta-D-Glucan glucohydrolase (EC 3.2.1.21), encoded by WP_032143645.1.
- ATP + cellobiose → 6-Phospho-beta-D-glucosyl-(1,4)-D-glucose + ADP + H+ in the cytosol. beta-glucoside kinase, cellobiose kinase, encoded by WP_001116602.1 or WKC_RS18555.
- ADP alpha-D-glucoside(2-) → ADP + Glycogen + H+ in the cytosol. glycogen synthase (ADPGlc) (EC 2.4.1.21), encoded by WKC_RS06965.
- Glycogen + phosphate → D-Glucose 1-phosphate in the cytosol. glycogen phosphorylase, encoded by (WKC_RS07065 or WP_000081882.1) or (WKC_RS06970 or WP_001539973.1).
- H2O + Maltose → 2 D-glucose in the cytosol. Alpha-Glucosidase (EC 3.2.1.20), encoded by (WP_001540274.1 or WP_000695487.1) or WKC_RS22020.
- H2O + Maltose 6-phosphate → D-Glucose 6-phosphate + D-glucose in the cytosol. maltose-6-phosphate hydrolase (EC 3.2.1.122), no gene assigned.
- D-Glucose 6-phosphate + UDPglucose → H+ + alpha,alpha-Trehalose 6-phosphate + UDP in the cytosol. alpha,alpha-trehalose-phosphate synthase (UDP-forming) (EC 2.4.1.15), encoded by WKC_RS14940.
- H2O + alpha,alpha-Trehalose 6-phosphate → D-Glucose 6-phosphate + D-glucose in the cytosol. trehalose-6-phosphate hydrolase (EC 3.2.1.93), encoded by WKC_RS02435.
- H2O + alpha,alpha-Trehalose 6-phosphate → phosphate + Trehalose in the cytosol. trehalose-phosphatase (EC 3.1.3.12), encoded by WKC_RS14935.
- H2O + Trehalose → 2 D-glucose in the cytosol. Alpha, Alpha-Trehalase (EC 3.2.1.28), encoded by (WKC_RS18155 or WP_001538641.1) or WKC_RS06510 or (WP_001538788.1 or WKC_RS16280).
- Acetyl-CoA + Maltose ⇌ Acetyl-maltose + CoA in the cytosol. maltose O-acetyltransferase (EC 2.3.1.79), encoded by WP_000102539.1 or WKC_RS21735.
- H2O + UDPglucose → D-Glucose 1-phosphate + 2 H+ + UMP in the cytosol. UDPglucose Pyrophosphohydrolase (EC 3.6.1.45, 3.6.1.8, 3.6.1.9), encoded by WKC_RS21630.

Genes: WKC_RS07070, WP_032143645.1, WP_001116602.1, WKC_RS18555, WKC_RS04225, WP_001297976.1, WKC_RS07065, WP_000081882.1, WKC_RS06970, WP_001539973.1, WKC_RS06965, WP_001540274.1, WP_000695487.1, WKC_RS22020, WP_000102539.1, WKC_RS21735, WKC_RS17570, WP_001538521.1, WKC_RS19395, WKC_RS02435, WKC_RS14935, WKC_RS14940, WKC_RS18155, WP_001538641.1, WKC_RS06510, WP_001538788.1, WKC_RS16280, WKC_RS21630